v4.1.2 (Halion1/dFBA-Y.lipo): Fatty acid biosynthesis
Organism: Yarrowia lipolytica
32 reactions and 15 genes.

1. acetyl-Coa carboxylase, EC 6.3.4.14, 6.4.1.2
   acetyl-CoA + ATP + bicarbonate => ADP + H+ + phosphate + malonyl-CoA  (mitochondrion)
   Genes: YALI0C11407g
   Evidence: PMID 14761959
   Note: Reaction included due to bidirectional BLAST with S. cerevisiae gene, added by getModelFromHomology

2. malonyl-CoA-ACP transacylase, EC 2.3.1.39
   ACP1 + malonyl-CoA <=> carboxyacetyl-ACP + CoA  (mitochondrion)
   Genes: (YALI0F30679g and YALI0A19096g and YALI0C19624g and YALI0D14850g) or (YALI0D24629g and YALI0F29975g and YALI0E18590g)
   Evidence: PMID 15387819
   Note: Reaction curated in iYali4.0

3. B-ketoacyl-ACP synthase (acetoacetyl-ACP), EC 2.3.1.41
   acetyl-ACP + carboxyacetyl-ACP + H+ => CO2 + ACP1 + acetoacetyl-ACP  (mitochondrion)
   Genes: (YALI0F30679g and YALI0D14850g) or (YALI0F30679g and YALI0D24629g)
   Evidence: PMID 8412701
   Note: Reaction included due to orthology and bidirectional BLAST with S. cerevisiae gene, added by getModelFromHomology, manual curated grRules

4. 3-oxoacyl-ACP reductase (3-hydroxybutanoyl-ACP), EC 1.1.1.100
   H+ + NADPH + acetoacetyl-ACP => NADP(+) + 3-hydroxybutanoyl-ACP  (mitochondrion)
   Genes: YALI0C19965g or YALI0D05929g or YALI0F29975g
   Evidence: PMID 9388293
   Note: Reaction included due to orthology with S. cerevisiae gene, added by getModelFromHomology

5. B-ketoacyl-ACP synthase (3-oxo-hexanoyl-ACP), EC 2.3.1.41
   carboxyacetyl-ACP + H+ + butanoyl-ACP => CO2 + ACP1 + 3-oxo-hexanoyl-ACP  (mitochondrion)
   Genes: (YALI0F30679g and YALI0D14850g) or (YALI0F30679g and YALI0D24629g)
   Evidence: PMID 8412701
   Note: Reaction included due to orthology and bidirectional BLAST with S. cerevisiae gene, added by getModelFromHomology, manual curated grRules

6. 3-oxoacyl-ACP reductase (3-hydroxyhexanoyl-ACP), EC 1.1.1.100
   H+ + NADPH + 3-oxo-hexanoyl-ACP => NADP(+) + 3-hydroxyhexanoyl-ACP  (mitochondrion)
   Genes: YALI0C19965g or YALI0D05929g or YALI0F29975g
   Evidence: PMID 9388293
   Note: Reaction included due to orthology with S. cerevisiae gene, added by getModelFromHomology

7. B-ketoacyl-ACP synthase (3-oxo-octanoyl-ACP), EC 2.3.1.41
   carboxyacetyl-ACP + H+ + hexanoyl-ACP => CO2 + ACP1 + 3-oxo-octanoyl-ACP  (mitochondrion)
   Genes: (YALI0F30679g and YALI0D14850g) or (YALI0F30679g and YALI0D24629g)
   Evidence: PMID 8412701
   Note: Reaction included due to orthology and bidirectional BLAST with S. cerevisiae gene, added by getModelFromHomology, manual curated grRules

8. 3-oxoacyl-ACP reductase (3-hydroxyoctanoyl-ACP), EC 1.1.1.100
   H+ + NADPH + 3-oxo-octanoyl-ACP => NADP(+) + 3-hydroxyoctanoyl-ACP  (mitochondrion)
   Genes: YALI0C19965g or YALI0D05929g or YALI0F29975g
   Evidence: PMID 9388293
   Note: Reaction included due to orthology with S. cerevisiae gene, added by getModelFromHomology

9. acetyl-CoA carboxylase, reaction, EC 6.3.4.14
   acetyl-CoA + ATP + bicarbonate => ADP + H+ + malonyl-CoA + phosphate  (cytoplasm)
   Genes: YALI0E30591g and YALI0C11407g
   Note: Reaction included due to orthology and bidirectional BLAST with S. cerevisiae gene, added by getModelFromHomology

10. fatty-acyl-CoA synthase (n-C16:0CoA), EC 2.3.1.86
   acetyl-CoA + 21 H+ + 7 malonyl-CoA + 14 NADPH => 7 CO2 + 7 CoA + 7 H2O + 14 NADP(+) + palmitoyl-CoA  (cytoplasm)
   Genes: YALI0B15059g and YALI0B19382g
   Evidence: PMID 22345606
   Note: Reaction included due to orthology and bidirectional BLAST with S. cerevisiae gene, added by getModelFromHomology

11. fatty-acyl-CoA synthase (n-C18:0CoA), EC 2.3.1.86
   acetyl-CoA + 24 H+ + 8 malonyl-CoA + 16 NADPH => 8 CO2 + 8 CoA + 8 H2O + 16 NADP(+) + stearoyl-CoA  (cytoplasm)
   Genes: YALI0B15059g and YALI0B19382g
   Evidence: PMID 22345606
   Note: Reaction included due to orthology and bidirectional BLAST with S. cerevisiae gene, added by getModelFromHomology

12. fatty-acid--CoA ligase (decanoate), EC 6.2.1.3
   ATP + CoA + decanoate <=> AMP + decanoyl-CoA + diphosphate  (peroxisome)
   Genes: YALI0E16016g
   Note: Reaction included due to orthology with S. cerevisiae gene

13. fatty-acid--CoA ligase (dodecanoate), EC 6.2.1.3
   ATP + CoA + laurate <=> AMP + lauroyl-CoA + diphosphate  (peroxisome)
   Genes: YALI0E16016g
   Note: Reaction included due to orthology with S. cerevisiae gene

14. fatty-acid--CoA ligase (hexadecanoate), EC 6.2.1.3
   ATP + CoA + palmitate <=> AMP + palmitoyl-CoA + diphosphate  (peroxisome)
   Genes: YALI0E16016g
   Note: Reaction included due to orthology with S. cerevisiae gene

15. fatty-acid--CoA ligase (octanoate), EC 6.2.1.3
   ATP + CoA + octanoate <=> AMP + octanoyl-CoA + diphosphate  (peroxisome)
   Genes: YALI0E16016g
   Note: Reaction included due to orthology with S. cerevisiae gene

16. fatty-acid--CoA ligase (tetradecanoate), EC 6.2.1.3
   ATP + CoA + myristate <=> AMP + myristoyl-CoA + diphosphate  (peroxisome)
   Genes: YALI0E16016g
   Note: Reaction included due to orthology with S. cerevisiae gene

17. fatty-acid--CoA ligase (dodecanoate), ER membrane, EC 6.2.1.3
   CoA + ATP + laurate <=> lauroyl-CoA + AMP + diphosphate  (endoplasmic reticulum membrane)
   Genes: YALI0D17864g
   Evidence: PMID 22345606
   Note: Reaction included due to orthology and bidirectional BLAST with S. cerevisiae gene, added by getModelFromHomology

18. fatty-acid--CoA ligase (tetradecanoate), ER membrane, EC 6.2.1.3
   CoA + ATP + myristate <=> myristoyl-CoA + AMP + diphosphate  (endoplasmic reticulum membrane)
   Genes: YALI0D17864g
   Evidence: PMID 22345606
   Note: Reaction included due to orthology and bidirectional BLAST with S. cerevisiae gene, added by getModelFromHomology

19. fatty-acid--CoA ligase (hexadecanoate), ER membrane, EC 6.2.1.3
   CoA + ATP + palmitate <=> palmitoyl-CoA + AMP + diphosphate  (endoplasmic reticulum membrane)
   Genes: YALI0D17864g
   Evidence: PMID 22345606
   Note: Reaction included due to orthology and bidirectional BLAST with S. cerevisiae gene, added by getModelFromHomology

20. fatty-acid--CoA ligase (hexadecenoate), ER membrane, EC 6.2.1.3
   CoA + ATP + palmitoleate <=> palmitoleoyl-CoA + AMP + diphosphate  (endoplasmic reticulum membrane)
   Genes: YALI0D17864g
   Evidence: PMID 22345606
   Note: Reaction included due to orthology and bidirectional BLAST with S. cerevisiae gene, added by getModelFromHomology

21. fatty-acid--CoA ligase (octadecanoate), ER membrane, EC 6.2.1.3
   CoA + ATP + stearate <=> stearoyl-CoA + AMP + diphosphate  (endoplasmic reticulum membrane)
   Genes: YALI0D17864g
   Evidence: PMID 22345606
   Note: Reaction included due to orthology and bidirectional BLAST with S. cerevisiae gene, added by getModelFromHomology

22. fatty-acid--CoA ligase (octadecenoate), ER membrane, EC 6.2.1.3
   CoA + ATP + oleate <=> oleoyl-CoA + AMP + diphosphate  (endoplasmic reticulum membrane)
   Genes: YALI0D17864g
   Evidence: PMID 22345606
   Note: Reaction included due to orthology and bidirectional BLAST with S. cerevisiae gene, added by getModelFromHomology

23. fatty-acid--CoA ligase (dodecanoate), lipid particle, EC 6.2.1.3
   CoA + ATP + laurate <=> diphosphate + AMP + lauroyl-CoA  (lipid particle)
   Genes: YALI0D17864g
   Evidence: PMID 22345606
   Note: Reaction included due to orthology and bidirectional BLAST with S. cerevisiae gene, added by getModelFromHomology

24. fatty-acid--CoA ligase (tetradecanoate), lipid particle, EC 6.2.1.3
   CoA + ATP + myristate <=> diphosphate + AMP + myristoyl-CoA  (lipid particle)
   Genes: YALI0D17864g
   Evidence: PMID 22345606
   Note: Reaction included due to orthology and bidirectional BLAST with S. cerevisiae gene, added by getModelFromHomology

25. fatty-acid--CoA ligase (hexadecanoate), lipid particle, EC 6.2.1.3
   CoA + ATP + palmitate <=> diphosphate + AMP + palmitoyl-CoA  (lipid particle)
   Genes: YALI0D17864g
   Evidence: PMID 22345606
   Note: Reaction included due to orthology and bidirectional BLAST with S. cerevisiae gene, added by getModelFromHomology

26. fatty-acid--CoA ligase (hexadecenoate), lipid particle, EC 6.2.1.3
   CoA + ATP + palmitoleate <=> diphosphate + AMP + palmitoleoyl-CoA  (lipid particle)
   Genes: YALI0D17864g
   Evidence: PMID 22345606
   Note: Reaction included due to orthology and bidirectional BLAST with S. cerevisiae gene, added by getModelFromHomology

27. fatty-acid--CoA ligase (octadecanoate), lipid particle, EC 6.2.1.3
   CoA + ATP + stearate <=> diphosphate + AMP + stearoyl-CoA  (lipid particle)
   Genes: YALI0D17864g
   Evidence: PMID 22345606
   Note: Reaction included due to orthology and bidirectional BLAST with S. cerevisiae gene, added by getModelFromHomology

28. fatty-acid--CoA ligase (octadecenoate), lipid particle, EC 6.2.1.3
   CoA + ATP + oleate <=> diphosphate + AMP + oleoyl-CoA  (lipid particle)
   Genes: YALI0D17864g
   Evidence: PMID 22345606
   Note: Reaction included due to orthology and bidirectional BLAST with S. cerevisiae gene, added by getModelFromHomology

29. fatty-acid--CoA ligase (arachidate), cell envelope, EC 6.2.1.3
   ATP + CoA + arachidate <=> AMP + diphosphate + icosanoyl-CoA  (cell envelope)
   Genes: YALI0D17864g
   Evidence: PMID 22345606
   Note: Reaction included due to orthology and bidirectional BLAST with S. cerevisiae gene, added by getModelFromHomology

30. fatty-acid--CoA ligase (behenate), cell envelope, EC 6.2.1.3
   ATP + CoA + behenate <=> AMP + diphosphate + docosanoyl-CoA  (cell envelope)
   Genes: YALI0D17864g
   Evidence: PMID 22345606
   Note: Reaction included due to orthology and bidirectional BLAST with S. cerevisiae gene, added by getModelFromHomology

31. fatty-acid--CoA ligase (lignoceric acid), cell envelope, EC 6.2.1.3
   ATP + CoA + lignoceric acid <=> AMP + diphosphate + tetracosanoyl-CoA  (cell envelope)
   Genes: YALI0D17864g
   Evidence: PMID 22345606
   Note: Reaction included due to orthology and bidirectional BLAST with S. cerevisiae gene, added by getModelFromHomology

32. fatty-acid--CoA ligase (cerotic acid), cell envelope, EC 6.2.1.3
   ATP + CoA + cerotic acid <=> AMP + diphosphate + hexacosanoyl-CoA  (cell envelope)
   Genes: YALI0D17864g
   Evidence: PMID 22345606
   Note: Reaction included due to orthology and bidirectional BLAST with S. cerevisiae gene, added by getModelFromHomology

Genes: YALI0C11407g, YALI0E30591g, YALI0E16016g, YALI0F30679g, YALI0A19096g, YALI0C19624g, YALI0D14850g, YALI0D24629g, YALI0F29975g, YALI0E18590g, YALI0B15059g, YALI0B19382g, YALI0C19965g, YALI0D05929g, YALI0D17864g